Metabolic pathways - Homo sapiens (human) (part 15 of 15)
KEGG pathway hsa01100
Organism: Homo sapiens (human) (Eukaryotes > Animals > Mammals > Primates)

Further reactions:
- Allopregnanolone <=> 5alpha-Pregnane-3alpha,17alpha-diol-20-one. Allopregnanolone + [Reduced NADPH---hemoprotein reductase] + Oxygen <=> 5alpha-Pregnane-3alpha,17alpha-diol-20-one + [Oxidized NADPH---hemoprotein reductase] + H2O (R13213, EC 1.14.14.19). Catalysed by steroid 17alpha-monooxygenase / 17alpha-hydroxyprogesterone deacetylase: CYP17A1.
- 5alpha-Pregnan-20alpha-ol-3-one <=> 5alpha-Pregnane-3alpha,20alpha-diol. 5alpha-Pregnan-20alpha-ol-3-one + NADPH + H+ <=> 5alpha-Pregnane-3alpha,20alpha-diol + NADP+ (R08960, EC 1.1.1.213). Catalysed by 3alpha-hydroxysteroid 3-dehydrogenase: AKR1C1, AKR1C2; aldo-keto reductase family 1 member C3: AKR1C8, AKR1C3.
- 5alpha-Pregnane-3alpha,20alpha-diol <=> Allopregnanolone. 5alpha-Pregnane-3alpha,20alpha-diol + NADP+ <=> Allopregnanolone + NADPH + H+ (R08959, EC 1.1.1.149). Catalysed by 20alpha/3alpha-hydroxysteroid dehydrogenase / dihydrodiol dehydrogenase: AKR1C1.
- N-Acetyl-D-galactosamine <=> N-Acetyl-alpha-D-galactosamine 1-phosphate. N-Acetyl-D-galactosamine + ATP <=> N-Acetyl-alpha-D-galactosamine 1-phosphate + ADP (R08967, EC 2.7.1.157). Catalysed by N-acetylgalactosamine kinase: GALK2.
- Links Long-chain acyl-CoA and CoA. Long-chain acyl-CoA + H2O <=> Long-chain fatty acid + CoA (R09450, EC 3.1.2.2). Catalysed by acyl-coenzyme A thioesterase 1/2/4: ACOT2, ACOT7, ACOT4, ACOT1; acyl-coenzyme A thioesterase THEM4: THEM4 (117145); acyl-coenzyme A thioesterase THEM5: THEM5 (284486); acyl-coenzyme A thioesterase MBLAC2: MBLAC2 (153364).
- Prostaglandin F2alpha <=> Prostaglandin H2. Thioredoxin + Prostaglandin H2 <=> Thioredoxin disulfide + Prostaglandin F2alpha (R09506, EC 1.11.1.20). Catalysed by prostamide/prostaglandin F2alpha synthase: PRXL2B (127281).
- FADH2 <=> FAD. FAD + NADPH + H+ <=> FADH2 + NADP+ (R09520, EC 1.5.1.30). Catalysed by biliverdin reductase / flavin reductase: BLVRB.
- Phosphatidylinositol-3,4,5-trisphosphate <=> 1-Phosphatidyl-1D-myo-inositol 3,4-bisphosphate. Phosphatidylinositol-3,4,5-trisphosphate + H2O <=> 1-Phosphatidyl-1D-myo-inositol 3,4-bisphosphate + Orthophosphate (R09827, EC 3.1.3.36, 3.1.3.86). Catalysed by inositol polyphosphate 5-phosphatase INPP5B/F: INPP5B, OCRL, INPP5E, SYNJ1, SYNJ2; phosphatidylinositol-3,4,5-trisphosphate 5-phosphatase 1: INPP5D (3635); phosphatidylinositol-3,4,5-trisphosphate 5-phosphatase 2: INPPL1 (3636).
- Leukotriene C4 <=> Leukotriene D4. Leukotriene C4 + H2O <=> Leukotriene D4 + L-Glutamate (R09875, EC 3.4.19.14). Catalysed by gamma-glutamyltranspeptidase / glutathione hydrolase / leukotriene-C4 hydrolase: GGT2, GGT1, GGT5.
- 2,3-Epoxymenaquinone <=> Menaquinol. 2,3-Epoxymenaquinone + Gla protein + H2O <=> Menaquinol + Gla protein precursor + CO2 + Oxygen (R09991, EC 4.1.1.90). Catalysed by vitamin K-dependent gamma-carboxylase: GGCX.
- 2,3-Epoxymenaquinone <=> Menaquinone. 2,3-Epoxymenaquinone + Dithiothreitol <=> Menaquinone + Oxidized dithiothreitol + H2O (R09992, EC 1.17.4.4). Catalysed by vitamin-K-epoxide reductase (warfarin-sensitive): VKORC1L1, VKORC1.
- Linamarin <=> Acetone cyanohydrin. Linamarin + H2O <=> Acetone cyanohydrin + beta-D-Glucose (R10040, EC 3.2.1.21). Catalysed by beta-glucosidase: GBA3.
- N-Acetylaspartylglutamylglutamate <=> N-Acetylaspartylglutamate. N-Acetylaspartylglutamylglutamate + H2O <=> N-Acetylaspartylglutamate + L-Glutamate (R10688, EC 3.4.17.21). Catalysed by glutamate carboxypeptidase II (folate hydrolase 1): FOLH1 (2346).
- N-Acetylaspartylglutamate <=> N-Acetyl-L-aspartate. ATP + N-Acetyl-L-aspartate + L-Glutamate <=> ADP + Orthophosphate + N-Acetylaspartylglutamate (R10678, EC 6.3.2.41, 6.3.2.42). Catalysed by beta-citrylglutamate/N-acetylaspartylglutamate synthase: RIMKLB; N-acetylaspartylglutamate/N-acetylaspartylglutamylglutamate synthase: RIMKLA (284716).
- N-Acetylaspartylglutamate <=> N-Acetyl-L-aspartate. N-Acetylaspartylglutamate + H2O <=> N-Acetyl-L-aspartate + L-Glutamate (R10687, EC 3.4.17.21). Catalysed by glutamate carboxypeptidase II (folate hydrolase 1): FOLH1.
- N-Acetylaspartylglutamylglutamate <=> N-Acetylaspartylglutamate. ATP + N-Acetylaspartylglutamate + L-Glutamate <=> ADP + Orthophosphate + N-Acetylaspartylglutamylglutamate (R10693, EC 6.3.2.42). Catalysed by N-acetylaspartylglutamate/N-acetylaspartylglutamylglutamate synthase: RIMKLA.
- Very-long-chain (3R)-3-hydroxyacyl-CoA <=> Very-long-chain 3-oxoacyl-CoA. Very-long-chain (3R)-3-hydroxyacyl-CoA + NADP+ <=> Very-long-chain 3-oxoacyl-CoA + NADPH + H+ (R10826, EC 1.1.1.330). Catalysed by 17beta-estradiol 17-dehydrogenase / very-long-chain 3-oxoacyl-CoA reductase: HSD17B12.
- Very-long-chain (3R)-3-hydroxyacyl-CoA <=> Very-long-chain trans-2,3-dehydroacyl-CoA. Very-long-chain (3R)-3-hydroxyacyl-CoA <=> Very-long-chain trans-2,3-dehydroacyl-CoA + H2O (R10827, EC 4.2.1.134). Catalysed by very-long-chain (3R)-3-hydroxyacyl-CoA dehydratase: HACD2 (201562), HACD4 (401494), HACD3 (51495), HACD1 (9200).
- 1-Phosphatidyl-1D-myo-inositol 3,5-bisphosphate <=> 1-Phosphatidyl-1D-myo-inositol 5-phosphate. 1-Phosphatidyl-1D-myo-inositol 3,5-bisphosphate + H2O <=> 1-Phosphatidyl-1D-myo-inositol 5-phosphate + Orthophosphate (R10928, EC 3.1.3.95). Catalysed by myotubularin: MTM1; myotubularin-related protein 1/2: MTMR1 (8776), MTMR2 (8898); myotubularin-related protein 3/4: MTMR3 (8897), MTMR4 (9110); myotubularin-related protein 6/7/8: MTMR8 (55613), MTMR6 (9107), MTMR7 (9108); myotubularin-related protein 14: MTMR14 (64419).
- 1-Phosphatidyl-1D-myo-inositol 5-phosphate <=> 1-Phosphatidyl-D-myo-inositol 4,5-bisphosphate. ATP + 1-Phosphatidyl-1D-myo-inositol 5-phosphate <=> ADP + 1-Phosphatidyl-D-myo-inositol 4,5-bisphosphate (R05803, EC 2.7.1.149). Catalysed by 1-phosphatidylinositol-5-phosphate 4-kinase: PIP4K2A (5305), PIP4K2C (79837), PIP4K2B (8396).
- (S)-2-Aminobutanoate <=> 2-Oxobutanoate. (S)-2-Aminobutanoate + 2-Oxoglutarate <=> 2-Oxobutanoate + L-Glutamate (R10991, EC 2.6.1.42). Catalysed by branched-chain amino acid aminotransferase: BCAT1, BCAT2.
- (S)-2-Aminobutanoate <=> 2-Oxobutanoate. L-Alanine + 2-Oxobutanoate <=> Pyruvate + (S)-2-Aminobutanoate (R10992, EC 2.6.1.44). Catalysed by alanine-glyoxylate transaminase / (R)-3-amino-2-methylpropionate-pyruvate transaminase: AGXT2.
- (S)-2-Aminobutanoate <=> gamma-L-Glutamyl-L-2-aminobutyrate. ATP + L-Glutamate + (S)-2-Aminobutanoate <=> ADP + Orthophosphate + gamma-L-Glutamyl-L-2-aminobutyrate (R10993, EC 6.3.2.2). Catalysed by glutamate---cysteine ligase catalytic subunit: GCLC; glutamate---cysteine ligase regulatory subunit: GCLM.
- gamma-L-Glutamyl-L-2-aminobutyrate <=> Ophthalmate. ATP + gamma-L-Glutamyl-L-2-aminobutyrate + Glycine <=> ADP + Orthophosphate + Ophthalmate (R10994, EC 6.3.2.3). Catalysed by glutathione synthase: GSS.
- Isomaltose <=> D-Glucose. Isomaltose + H2O <=> alpha-D-Glucose + D-Glucose (R01718, EC 3.2.1.10). Catalysed by sucrase-isomaltase: SI.
- 1-Phosphatidyl-1D-myo-inositol 3,5-bisphosphate <=> 1-Phosphatidyl-1D-myo-inositol 3-phosphate. 1-Phosphatidyl-1D-myo-inositol 3,5-bisphosphate + H2O <=> 1-Phosphatidyl-1D-myo-inositol 3-phosphate + Orthophosphate (R12124, EC 3.1.3.-). Catalysed by phosphatidylinositol 3,5-bisphosphate 5-phosphatase: FIG4 (9896).
- Polyprenol <=> Dolichol. Dolichol + NADP+ <=> Polyprenol + NADPH + H+ (R12299, EC 1.3.1.94). Catalysed by 3-oxo-5-alpha-steroid 4-dehydrogenase 3 / polyprenol reductase: SRD5A3.
- Dolichol <=> Dolichyl phosphate. CTP + Dolichol <=> CDP + Dolichyl phosphate (R01018, EC 2.7.1.108). Catalysed by dolichol kinase: DOLK (22845).
- Dolichol <=> Dolichal. Dolichol + NADP+ <=> Dolichal + NADPH + H+ (R13403, EC 1.1.1.441). Catalysed by polyprenol dehydrogenase [NAD(P)H]: DHRSX (207063).
- Dolichal <=> ditrans,polycis-Polyprenal. Dolichal + NADP+ <=> ditrans,polycis-Polyprenal + NADPH + H+ (R13444, EC 1.3.1.94). Catalysed by 3-oxo-5-alpha-steroid 4-dehydrogenase 3 / polyprenol reductase: SRD5A3.
- C22972 <=> C22966 + Hexadecanoic acid. C22972 + H2O <=> C22966 + Hexadecanoic acid (R12687, EC 3.-.-.-). Catalysed by GPI inositol-deacylase: PGAP1.
- C22966 <=> C22967. C22966 + H2O <=> C22967 + Unsaturated fatty acid (R13395, EC 3.1.1.-). Catalysed by post-GPI attachment to proteins factor 3: PGAP3.
- Daidzin <=> Daidzein. Daidzin + H2O <=> Daidzein + beta-D-Glucose (R13051, EC 3.2.1.21). Catalysed by beta-glucosidase: GBA3.
- Sialyl-3-paragloboside <=> IV4GalNAcb-SPG ganglioside. Sialyl-3-paragloboside + UDP-N-acetyl-D-galactosamine <=> IV4GalNAcb-SPG ganglioside + UDP (R13169, EC 2.4.1.165). Catalysed by beta-1,4-N-acetylgalactosaminyltransferase 2: B4GALNT2 (124872).
- Globo-H <=> Globo-A. Globo-H + UDP-N-acetyl-D-galactosamine <=> Globo-A + UDP (R13171, EC 2.4.1.40). Catalysed by histo-blood group ABO system transferase: ABO.
- Globo-H <=> Globo-B. Globo-H + UDP-D-galactose <=> Globo-B + UDP (R13172, EC 2.4.1.37). Catalysed by histo-blood group ABO system transferase: ABO.
- Type II A antigen <=> III3,IV2Fuca,IV3GalNAca-nLc4-Cer. Type II A antigen + GDP-L-fucose <=> III3,IV2Fuca,IV3GalNAca-nLc4-Cer + GDP (R13173, EC 2.4.1.65). Catalysed by galactoside 3(4)-fucosyltransferase 3: FUT3.
- 5alpha-Pregnane-3,20-dione <=> 5alpha-Pregnan-17alpha-ol-3,20-dione. 5alpha-Pregnane-3,20-dione + [Reduced NADPH---hemoprotein reductase] + Oxygen <=> 5alpha-Pregnan-17alpha-ol-3,20-dione + [Oxidized NADPH---hemoprotein reductase] + H2O (R13212, EC 1.14.14.19). Catalysed by steroid 17alpha-monooxygenase / 17alpha-hydroxyprogesterone deacetylase: CYP17A1.
- (GlcN)1 (Man)3 (EtN)2 (P)2 (protein)1 (Ino-P)1 <=> (GalNAc)1 (GlcN)1 (Man)3 (EtN)2 (P)2 (protein)1 (Ino-P)1. UDP-N-acetyl-D-galactosamine + G13046 <=> UDP + G13350 (R13390). Catalysed by post-GPI attachment to proteins factor 4: PGAP4 (84302).
- (GalNAc)1 (GlcN)1 (Man)3 (EtN)2 (P)2 (protein)1 (Ino-P)1 <=> (Gal)1 (GalNAc)1 (GlcN)1 (Man)3 (EtN)2 (P)2 (protein)1 (Ino-P)1. UDP-D-galactose + G13350 <=> UDP + G13351 (R13391, EC 2.4.1.62). Catalysed by ganglioside galactosyltransferase: B3GALT4.
- Polyprenol <=> ditrans,polycis-Polyprenal. Polyprenol + NAD+ <=> ditrans,polycis-Polyprenal + NADH + H+ (R13402, EC 1.1.1.441). Catalysed by polyprenol dehydrogenase [NAD(P)H]: DHRSX.
- 21-Deoxycortisol <=> 11beta-Hydroxyandrost-4-ene-3,17-dione. 21-Deoxycortisol + [Reduced NADPH---hemoprotein reductase] + Oxygen <=> 11beta-Hydroxyandrost-4-ene-3,17-dione + Acetate + [Oxidized NADPH---hemoprotein reductase] + H2O (R13460, EC 1.14.14.32). Catalysed by steroid 17alpha-monooxygenase / 17alpha-hydroxyprogesterone deacetylase: CYP17A1.
- Acyl-[acyl-carrier protein] + Malonyl-[acyl-carrier protein] <=> 3-Oxoacyl-[acyl-carrier protein] + CO2 + Acyl-carrier protein (R02768, EC 2.3.1.179). Catalysed by 3-oxoacyl-[acyl-carrier-protein] synthase II: OXSM.

Other genes on the map:
- GNPDA1 (10007): glucosamine-6-phosphate deaminase 1 [K02564; EC 3.5.99.6]
- PIGK (10026): phosphatidylinositol glycan anchor biosynthesis class K [K05290]
- NDUFC2-KCTD14 (100532726): NDUFC2-KCTD14 readthrough [K03968]
- COX17 (10063): cytochrome c oxidase copper chaperone COX17 [K02260]
- ATP6V1FP2 (101927180): V-type proton ATPase subunit F-like [K02151]
- TCIRG1 (10312): T cell immune regulator 1, ATPase H+ transporting V0 subunit a3 [K02154]
- ST3GAL6 (10402): ST3 beta-galactoside alpha-2,3-sialyltransferase 6 [K03792; EC 2.4.3.6]
- ATP5PD (10476): ATP synthase peripheral stalk subunit d [K02138]
- ATP5MG (10632): ATP synthase membrane subunit g [K02140]
- SETDB2-PHF11 (107303344): SETDB2-PHF11 readthrough
- 107984365: cytochrome c oxidase subunit NDUFA4-like [K03948]
- UQCR11 (10975): ubiquinol-cytochrome c reductase, complex III subunit XI [K00420]
- 124900512: fumarylacetoacetate hydrolase domain-containing protein 2B-like [K29029; EC 5.3.2.2]
- 124901481: ATP synthase subunit f, mitochondrial-like [K02130]
- COX6B2 (125965): cytochrome c oxidase subunit 6B2 [K02267]
- NDUFA11 (126328): NADH:ubiquinone oxidoreductase subunit A11 [K03956]
- ATP6V1G3 (127124): ATPase H+ transporting V1 subunit G3 [K02152]
- PIGU (128869): phosphatidylinositol glycan anchor biosynthesis class U [K05293]
- COX4I1 (1327): cytochrome c oxidase subunit 4I1 [K02263]
- GNPDA2 (132789): glucosamine-6-phosphate deaminase 2 [K02564; EC 3.5.99.6]
- COX5B (1329): cytochrome c oxidase subunit 5B [K02265]
- COX6A1 (1337): cytochrome c oxidase subunit 6A1 [K02266]
- COX6A2 (1339): cytochrome c oxidase subunit 6A2 [K02266]
- COX6B1 (1340): cytochrome c oxidase subunit 6B1 [K02267]
- COX6C (1345): cytochrome c oxidase subunit 6C [K02268]
- COX7A1 (1346): cytochrome c oxidase subunit 7A1 [K02270]
- COX7A2 (1347): cytochrome c oxidase subunit 7A2 [K02270]
- COX7B (1349): cytochrome c oxidase subunit 7B [K02271]
- COX7C (1350): cytochrome c oxidase subunit 7C [K02272]
- COX8A (1351): cytochrome c oxidase subunit 8A [K02273]
- B3GAT2 (135152): beta-1,3-glucuronyltransferase 2 [K10157; EC 2.4.1.135]
- COX11 (1353): cytochrome c oxidase copper chaperone COX11 [K02258]
- FAHD2B (151313): fumarylacetoacetate hydrolase domain containing 2B [K29029; EC 5.3.2.2]
- CYC1 (1537): cytochrome c1 [K00413]
- ATP6V0E2 (155066): ATPase H+ transporting V0 subunit e2 [K02153]
- COX7B2 (170712): cytochrome c oxidase subunit 7B2 [K02271]
- ATP6V0A2 (23545): ATPase H+ transporting V0 subunit a2 [K02154]
- ATP6V0D2 (245972): ATPase H+ transporting V0 subunit d2 [K02146]
- ATP6V1C2 (245973): ATPase H+ transporting V1 subunit C2 [K02148]
- GLCE (26035): glucuronic acid epimerase [K01793; EC 5.1.3.17]
- ATP5MGL (267020): ATP synthase membrane subunit g like [K02140]
- B3GAT1 (27087): beta-1,3-glucuronyltransferase 1 [K00735; EC 2.4.1.135]
- UQCRQ (27089): ubiquinol-cytochrome c reductase complex III subunit VII [K00418]
- FUOM (282969): fucose mutarotase [K02431; EC 5.1.3.29]
- B4GALNT3 (283358): beta-1,4-N-acetyl-galactosaminyltransferase 3 [K09656; EC 2.4.1.244]
- UQCR10 (29796): ubiquinol-cytochrome c reductase, complex III subunit X [K00419]
- NDST1 (3340): N-deacetylase and N-sulfotransferase 1 [K02576; EC 3.5.1.-, 2.8.2.8]
- B4GALNT4 (338707): beta-1,4-N-acetyl-galactosaminyltransferase 4 [K09657; EC 2.4.1.244]
- COX8C (341947): cytochrome c oxidase subunit 8C [K02273]
- FADS1 (3992): fatty acid desaturase 1 [K10224; EC 1.14.19.44]
- UQCRHL (440567): ubiquinol-cytochrome c reductase hinge protein like [K00416]
- MT-ATP6 (4508): ATP synthase F0 subunit 6 [K02126]
- MT-ATP8 (4509): ATP synthase F0 subunit 8 [K02125]
- MT-CO1 (4512): cytochrome c oxidase subunit I [K02256; EC 7.1.1.9]
- MT-CO2 (4513): cytochrome c oxidase subunit II [K02261]
- MT-CO3 (4514): cytochrome c oxidase subunit III [K02262]
- MT-CYB (4519): cytochrome b [K00412]
- NDUFA1 (4694): NADH:ubiquinone oxidoreductase subunit A1 [K03945]
- NDUFA2 (4695): NADH:ubiquinone oxidoreductase subunit A2 [K03946]
- NDUFA3 (4696): NADH:ubiquinone oxidoreductase subunit A3 [K03947]
- COXFA4 (4697): cytochrome c oxidase associated subunit FA4 [K03948]
- NDUFA5 (4698): NADH:ubiquinone oxidoreductase subunit A5 [K03949]
- NDUFA6 (4700): NADH:ubiquinone oxidoreductase subunit A6 [K03950]
- NDUFA7 (4701): NADH:ubiquinone oxidoreductase subunit A7 [K03951]
- NDUFA8 (4702): NADH:ubiquinone oxidoreductase subunit A8 [K03952]
- NDUFA9 (4704): NADH:ubiquinone oxidoreductase subunit A9 [K03953]
- NDUFA10 (4705): NADH:ubiquinone oxidoreductase subunit A10 [K03954]
- NDUFAB1 (4706): NADH:ubiquinone oxidoreductase subunit AB1 [K03955]
- NDUFB1 (4707): NADH:ubiquinone oxidoreductase subunit B1 [K03957]
- NDUFB2 (4708): NADH:ubiquinone oxidoreductase subunit B2 [K03958]
- NDUFB3 (4709): NADH:ubiquinone oxidoreductase subunit B3 [K03959]
- NDUFB4 (4710): NADH:ubiquinone oxidoreductase subunit B4 [K03960]
- NDUFB5 (4711): NADH:ubiquinone oxidoreductase subunit B5 [K03961]
- NDUFB6 (4712): NADH:ubiquinone oxidoreductase subunit B6 [K03962]
- NDUFB7 (4713): NADH:ubiquinone oxidoreductase subunit B7 [K03963]
- NDUFB8 (4714): NADH:ubiquinone oxidoreductase subunit B8 [K03964]
- NDUFB9 (4715): NADH:ubiquinone oxidoreductase subunit B9 [K03965]
- NDUFB10 (4716): NADH:ubiquinone oxidoreductase subunit B10 [K03966]
- NDUFC1 (4717): NADH:ubiquinone oxidoreductase subunit C1 [K03967]
- NDUFC2 (4718): NADH:ubiquinone oxidoreductase subunit C2 [K03968]
- NDUFS4 (4724): NADH:ubiquinone oxidoreductase subunit S4 [K03937]
- NDUFS5 (4725): NADH:ubiquinone oxidoreductase subunit S5 [K03938]
- NDUFS6 (4726): NADH:ubiquinone oxidoreductase subunit S6 [K03939]
- NDUFV3 (4731): NADH:ubiquinone oxidoreductase subunit V3 [K03944]
- ATP12A (479): ATPase H+/K+ transporting non-gastric alpha2 subunit [K01544; EC 7.2.2.19]
- ATP4A (495): ATPase H+/K+ transporting subunit alpha [K01542; EC 7.2.2.19]
- ATP4B (496): ATPase H+/K+ transporting subunit beta [K01543; EC 7.2.2.19]
- ATP5F1A (498): ATP synthase F1 subunit alpha [K02132]
- ATP5F1B (506): ATP synthase F1 subunit beta [K02133; EC 7.1.2.2]
- ATP6V0A4 (50617): ATPase H+ transporting V0 subunit a4 [K02154]
- ATP5F1C (509): ATP synthase F1 subunit gamma [K02136]
- FAHD2A (51011): fumarylacetoacetate hydrolase domain containing 2A [K29029; EC 5.3.2.2]
- NDUFA13 (51079): NADH:ubiquinone oxidoreductase subunit A13 [K11353]
- ATP5F1D (513): ATP synthase F1 subunit delta [K02134]
- ATP6V1D (51382): ATPase H+ transporting V1 subunit D [K02149]
- ATP5F1E (514): ATP synthase F1 subunit epsilon [K02135]
- ATP5PB (515): ATP synthase peripheral stalk-membrane subunit b [K02127]
- ATP5MC1 (516): ATP synthase membrane subunit c locus 1 [K02128]
- PIGT (51604): phosphatidylinositol glycan anchor biosynthesis class T [K05292]
- ATP6V1H (51606): ATPase H+ transporting V1 subunit H [K02144]
- ATP5MC2 (517): ATP synthase membrane subunit c locus 2 [K02128]
- ATP5MC3 (518): ATP synthase membrane subunit c locus 3 [K02128]
- ATP5ME (521): ATP synthase membrane subunit e [K02129]
- ATP5PF (522): ATP synthase peripheral stalk subunit F6 [K02131]
- ATP6V1A (523): ATPase H+ transporting V1 subunit A [K02145; EC 7.1.2.2]
- ATP6V1B1 (525): ATPase H+ transporting V1 subunit B1 [K02147]
- ATP6V1B2 (526): ATPase H+ transporting V1 subunit B2 [K02147]
- ATP6V0C (527): ATPase H+ transporting V0 subunit c [K02155]
- ATP6V1C1 (528): ATPase H+ transporting V1 subunit C1 [K02148]
- ATP6V1E1 (529): ATPase H+ transporting V1 subunit E1 [K02150]
- ATP6V0B (533): ATPase H+ transporting V0 subunit b [K03661]
- ATP6V1G2 (534): ATPase H+ transporting V1 subunit G2 [K02152]
- ATP6V0A1 (535): ATPase H+ transporting V0 subunit a1 [K02154]
- ATP6AP1 (537): ATPase H+ transporting accessory protein 1 [K03662]
- ATP5PO (539): ATP synthase peripheral stalk subunit OSCP [K02137]
- CYCS (54205): cytochrome c, somatic [K08738]
- NDUFB11 (54539): NADH:ubiquinone oxidoreductase subunit B11 [K11351]
- NDUFA12 (55967): NADH:ubiquinone oxidoreductase subunit A12 [K11352]
- COXFA4L2 (56901): cytochrome c oxidase hypoxia associated subunit FA4L2 [K03948]
- SCD (6319): stearoyl-CoA desaturase [K00507; EC 1.14.19.1]
- CHST8 (64377): carbohydrate sulfotransferase 8 [K09672; EC 2.8.2.-]
- NDST4 (64579): N-deacetylase and N-sulfotransferase 4 [K02579; EC 3.5.1.-, 2.8.2.8]
- UQCRB (7381): ubiquinol-cytochrome c reductase binding protein [K00417]
- UQCRC1 (7384): ubiquinol-cytochrome c reductase core protein 1 [K00414]
- UQCRC2 (7385): ubiquinol-cytochrome c reductase core protein 2 [K00415]
- UQCRFS1 (7386): ubiquinol-cytochrome c reductase, Rieske iron-sulfur polypeptide 1 [K00411; EC 7.1.1.8]
- UQCRH (7388): ubiquinol-cytochrome c reductase hinge protein [K00416]
- SCD5 (79966): stearoyl-CoA desaturase 5 [K00507; EC 1.14.19.1]
- PDHX (8050): pyruvate dehydrogenase complex component X [K13997]
- CHST9 (83539): carbohydrate sulfotransferase 9 [K09673; EC 2.8.2.-]
- ST6GAL2 (84620): ST6 beta-galactoside alpha-2,6-sialyltransferase 2 [K00779; EC 2.4.3.1]
- COX4I2 (84701): cytochrome c oxidase subunit 4I2 [K02263]
- NDST2 (8509): N-deacetylase and N-sulfotransferase 2 [K02577; EC 3.5.1.-, 2.8.2.8]
- GPAA1 (8733): glycosylphosphatidylinositol anchor attachment 1 [K05289]
- ATP6V0E1 (8992): ATPase H+ transporting V0 subunit e1 [K02153]
- ATP6V1E2 (90423): ATPase H+ transporting V1 subunit E2 [K02150]
- ATP6V0D1 (9114): ATPase H+ transporting V0 subunit d1 [K02146]
- COX7A2L (9167): cytochrome c oxidase subunit 7A2 like [K02270]
- SLC33A1 (9197): solute carrier family 33 member 1 [K03372; EC 2.3.1.-]
- ATP6V1F (9296): ATPase H+ transporting V1 subunit F [K02151]
- NDST3 (9348): N-deacetylase and N-sulfotransferase 3 [K02578; EC 3.5.1.-, 2.8.2.8]
- COX5A (9377): cytochrome c oxidase subunit 5A [K02264]
- PIGS (94005): phosphatidylinositol glycan anchor biosynthesis class S [K05291]
- CHST10 (9486): carbohydrate sulfotransferase 10 [K09674; EC 2.8.2.-]
- ATP6V1G1 (9550): ATPase H+ transporting V1 subunit G1 [K02152]
- ATP5MF (9551): ATP synthase membrane subunit f [K02130]

Modules complete in this genome:
- Steroid hormone biosynthesis, cholesterol => pregnenolone => progesterone (M00107)
- C21-Steroid hormone biosynthesis, progesterone => corticosterone/aldosterone (M00108)
- C21-Steroid hormone biosynthesis, progesterone => cortisol/cortisone (M00109)
- C19/C18-Steroid hormone biosynthesis, pregnenolone => androstenedione => estrone (M00110)
- Serine biosynthesis, glycerate-3P => serine (M00020)
- GABA (gamma-Aminobutyrate) shunt (M00027)
- Thyroid hormone biosynthesis, tyrosine => triiodothyronine/thyroxine (M00043)
- C10-C20 isoprenoid biosynthesis, non-plant eukaryotes (M00367)
- Urea cycle (M00029)
- Methionine degradation (M00035)
- Ubiquinone biosynthesis, eukaryotes, 4-hydroxybenzoate + polyprenyl-PP => ubiquinone (M00128)
- Pyrimidine degradation, uracil => beta-alanine, thymine => 3-aminoisobutanoate (M00046)
- De novo purine biosynthesis, PRPP + glutamine => IMP (M00048)
- Adenine ribonucleotide biosynthesis, IMP => ADP,ATP (M00049)
- Guanine ribonucleotide biosynthesis, IMP => GDP,GTP (M00050)
- Pyrimidine ribonucleotide biosynthesis, UMP => UDP/UTP,CDP/CTP (M00052)
- Inositol phosphate metabolism, PI=> PIP2 => Ins(1,4,5)P3 => Ins(1,3,4,5)P4 (M00130)
- Inositol phosphate metabolism, Ins(1,3,4,5)P4 => Ins(1,3,4)P3 => myo-inositol (M00131)
- Inositol phosphate metabolism, Ins(1,3,4)P3 => phytate (M00132)
- Polyamine biosynthesis, arginine => ornithine => putrescine (M00134)
- Lysine degradation, lysine => saccharopine => acetoacetyl-CoA (M00032)
- Deoxyribonucleotide biosynthesis, ADP/GDP/CDP/UDP => dATP/dGTP/dCTP/dUTP (M00053)
- Methionine salvage pathway (M00034)
- Leucine degradation, leucine => acetoacetate + acetyl-CoA (M00036)
- beta-Oxidation, acyl-CoA synthesis (M00086)
- GABA biosynthesis, eukaryotes, putrescine => GABA (M00135)
- GPI-anchor biosynthesis, core oligosaccharide (M00065)
- Lactosylceramide biosynthesis (M00066)
- C1-unit interconversion, eukaryotes (M00141)
- NADH:ubiquinone oxidoreductase, mitochondria (M00142)
- N-glycan precursor biosynthesis (M00055)
- O-glycan biosynthesis, mucin type core (M00056)
- Glycosaminoglycan biosynthesis, linkage tetrasaccharide (M00057)
- Glycosaminoglycan biosynthesis, chondroitin sulfate backbone (M00058)
- Glycosaminoglycan biosynthesis, heparan sulfate backbone (M00059)
- Cysteine biosynthesis, homocysteine + serine => cysteine (M00338)
- Melatonin biosynthesis, animals, tryptophan => serotonin => melatonin (M00037)
- Tryptophan metabolism, tryptophan => kynurenine => 2-aminomuconate (M00038)
- Catecholamine biosynthesis, tyrosine => dopamine => noradrenaline => adrenaline (M00042)
- Tyrosine degradation, tyrosine => homogentisate (M00044)
- Histidine degradation, histidine => N-formiminoglutamate => glutamate (M00045)
- Creatine pathway (M00047)
- NADH dehydrogenase (ubiquinone) Fe-S protein/flavoprotein complex, mitochondria (M00143)
- NADH dehydrogenase (ubiquinone) 1 alpha subcomplex (M00146)
- NADH dehydrogenase (ubiquinone) 1 beta subcomplex (M00147)
- Succinate dehydrogenase (ubiquinone) (M00148)
- Citrate cycle, first carbon oxidation, oxaloacetate => 2-oxoglutarate (M00010)
- Citrate cycle, second carbon oxidation, 2-oxoglutarate => oxaloacetate (M00011)
- Glycolysis, core module involving three-carbon compounds (M00002)
- Gluconeogenesis, oxaloacetate => fructose-6P (M00003)
- Pentose phosphate pathway (Pentose phosphate cycle) (M00004)
- PRPP biosynthesis, ribose-5P => PRPP (M00005)
- Pentose phosphate pathway, oxidative phase, glucose-6P => ribulose-5P (M00006)
- Glycolysis (Embden-Meyerhof pathway), glucose => pyruvate (M00001)
- Glutathione biosynthesis, glutamate => glutathione (M00118)
- Fatty acid elongation in endoplasmic reticulum (M00415)
- Pentose phosphate pathway, non-oxidative phase, fructose-6P => ribose-5P (M00007)
- Citrate cycle (TCA cycle, Krebs cycle) (M00009)
- Cholecalciferol biosynthesis (M00103)
- Bile acid biosynthesis, cholesterol => cholate/chenodeoxycholate (M00104)
- Conjugated bile acid biosynthesis, cholate => taurocholate/glycocholate (M00106)
- Glucuronate pathway (uronate pathway) (M00014)
- Proline biosynthesis, glutamate => proline (M00015)
- Coenzyme A biosynthesis, pantothenate => CoA (M00120)
- C5 isoprenoid biosynthesis, mevalonate pathway (M00095)
- Acylglycerol degradation (M00098)
- Sphingosine biosynthesis (M00099)
- Sphingosine degradation (M00100)
- Cholesterol biosynthesis, FPP => cholesterol (M00101)
- Propanoyl-CoA metabolism, propanoyl-CoA => succinyl-CoA (M00741)
- Cytochrome bc1 complex respiratory unit (M00151)
- Cytochrome bc1 complex (M00152)
- Cytochrome c oxidase (M00154)
- UDP-Glc biosynthesis, Glc => UDP-Glc (M00549)
- Betaine biosynthesis, choline => betaine (M00555)
- Glycine cleavage system (M00621)
- Galactose degradation, Leloir pathway, galactose => alpha-D-glucose-1P (M00632)
- UDP-Gal biosynthesis, Gal => UDP-Gal (M00554)
- Sulfoglycolipids biosynthesis, ceramide/1-alkyl-2-acylglycerol => sulfatide/seminolipid (M00067)
- Glycosphingolipid biosynthesis, globo-series, LacCer => Gb4Cer (M00068)
- Glycosphingolipid biosynthesis, ganglio series, LacCer => GT3 (M00069)
- Glycosphingolipid biosynthesis, lacto-series, LacCer => Lc4Cer (M00070)
- Glycosphingolipid biosynthesis, neolacto-series, LacCer => nLc4Cer (M00071)
- N-glycosylation by oligosaccharyltransferase (M00072)
- N-glycan precursor trimming (M00073)
- N-glycan biosynthesis, complex type (M00075)
- Dermatan sulfate degradation (M00076)
- Chondroitin sulfate degradation (M00077)
- F-type ATPase, eukaryotes (M00158)
- V-type ATPase, eukaryotes (M00160)
- Heparan sulfate degradation (M00078)
- Keratan sulfate degradation (M00079)
- Fatty acid biosynthesis, initiation (M00082)
- Fatty acid biosynthesis, elongation (M00083)
- Pyruvate oxidation, pyruvate => acetyl-CoA (M00307)
- Fatty acid elongation in mitochondria (M00085)
- beta-Oxidation (M00087)
- Triacylglycerol biosynthesis (M00089)
- Phosphatidylcholine (PC) biosynthesis, choline => PC (M00090)
- Phosphatidylcholine (PC) biosynthesis, PE => PC (M00091)
- Phosphatidylethanolamine (PE) biosynthesis, ethanolamine => PE (M00092)
- Ceramide biosynthesis (M00094)
- beta-Oxidation, peroxisome, VLCFA (M00861)
- Fatty acid biosynthesis in mitochondria, animals (M00873)
- Heme biosynthesis, animals and fungi, glycine => heme (M00868)
- Tetrahydrobiopterin biosynthesis, GTP => BH4 (M00842)
- Arginine biosynthesis, ornithine => arginine (M00844)
- Glycogen degradation, glycogen => glucose-6P (M00855)
- Glycogen biosynthesis, glucose-1P => glycogen/starch (M00854)
- Lipoic acid biosynthesis, plants and bacteria, octanoyl-ACP => dihydrolipoyl-E2/H (M00881)
- Lipoic acid biosynthesis, eukaryotes, octanoyl-ACP => dihydrolipoyl-H (M00882)
- Lipoic acid biosynthesis, animals and bacteria, octanoyl-ACP => dihydrolipoyl-H => dihydrolipoyl-E2 (M00883)
- Molybdenum cofactor biosynthesis, GTP => molybdenum cofactor (M00880)
- UDP-GlcNAc biosynthesis, eukaryotes, Fru-6P => UDP-GlcNAc (M00892)
- O-glycan biosynthesis, mannose type (core M3) (M00872)
- beta-Oxidation, peroxisome, tri/dihydroxycholestanoyl-CoA => choloyl/chenodeoxycholoyl-CoA (M00862)
- Pyrimidine deoxyribonucleotide biosynthesis, UDP => dTTP (M00938)
- Proline degradation, proline => glutamate (M00970)
- Proline metabolism (M00972)
- Guanine ribonucleotide degradation, GMP => Urate (M00959)
- CMP-Neu5Ac/Neu5Gc biosynthesis, animals, UDP-GlcNAc => CMP-Neu5Ac => CMP-Neu5Gc (M00955)
- Betaine metabolism, animals, betaine => glycine (M00974)
- Adenine ribonucleotide degradation, AMP => Urate (M00958)
- NAD biosynthesis, tryptophan => quinolinate => NAD (M00912)
- GDP-L-Fuc biosynthesis, GDP-Man => GDP-L-Fuc (M01016)
- C19-Steroid hormone biosynthesis (androgen backdoor pathway), pregnenolone => androsterone => dihydrotestosterone (M00977)
- GPI-anchor remodeling (M00983)
- UDP-GlcNAc biosynthesis, GlcNAc => UDP-GlcNAc (M01003)
- GDP-Man biosynthesis, Man => GDP-Man (M01015)
- GDP-L-Fuc biosynthesis, L-Fuc => GDP-L-Fuc (M01001)
- GDP-Man biosynthesis, Fru-6P => GDP-Man (M01000)
- C19-Steroid hormone biosynthesis, pregnenolone => testosterone => dihydrotestosterone (M00976)

Drugs:
- Mizoribine (JP18/INN)

Related pathways:
- Glycolysis / Gluconeogenesis; Citrate cycle (TCA cycle); Pentose phosphate pathway; Pentose and glucuronate interconversions; Fructose and mannose metabolism; Galactose metabolism; Ascorbate and aldarate metabolism; Fatty acid biosynthesis; Fatty acid elongation; Fatty acid degradation; Steroid biosynthesis; Primary bile acid biosynthesis; Ubiquinone and other terpenoid-quinone biosynthesis; Steroid hormone biosynthesis; Oxidative phosphorylation; Arginine biosynthesis; Purine metabolism; Caffeine metabolism; Pyrimidine metabolism; Alanine, aspartate and glutamate metabolism; Glycine, serine and threonine metabolism; Cysteine and methionine metabolism; Valine, leucine and isoleucine degradation; Valine, leucine and isoleucine biosynthesis; Lysine degradation; Arginine and proline metabolism; Histidine metabolism; Tyrosine metabolism; Phenylalanine metabolism; Tryptophan metabolism; Phenylalanine, tyrosine and tryptophan biosynthesis; beta-Alanine metabolism; Taurine and hypotaurine metabolism; Phosphonate and phosphinate metabolism; Selenocompound metabolism; D-Amino acid metabolism; Glutathione metabolism; Starch and sucrose metabolism; N-Glycan biosynthesis; Other glycan degradation; Mucin type O-glycan biosynthesis; Various types of N-glycan biosynthesis; Other types of O-glycan biosynthesis; Mannose type O-glycan biosynthesis; Amino sugar and nucleotide sugar metabolism; Neomycin, kanamycin and gentamicin biosynthesis; Glycosaminoglycan degradation; Glycosaminoglycan biosynthesis - chondroitin sulfate / dermatan sulfate; Glycosaminoglycan biosynthesis - keratan sulfate; Glycosaminoglycan biosynthesis - heparan sulfate / heparin; Biosynthesis of various nucleotide sugars; Glycerolipid metabolism; Inositol phosphate metabolism; Glycosylphosphatidylinositol (GPI)-anchor biosynthesis; Glycerophospholipid metabolism; Ether lipid metabolism; Arachidonic acid metabolism; Linoleic acid metabolism; alpha-Linolenic acid metabolism; Sphingolipid metabolism; Glycosphingolipid biosynthesis - lacto and neolacto series; Glycosphingolipid biosynthesis - globo and isoglobo series; Glycosphingolipid biosynthesis - ganglio series; Pyruvate metabolism; Glyoxylate and dicarboxylate metabolism; Propanoate metabolism; Butanoate metabolism; One carbon pool by folate; Thiamine metabolism; Riboflavin metabolism; Vitamin B6 metabolism; Nicotinate and nicotinamide metabolism; Pantothenate and CoA biosynthesis; Biotin metabolism; Lipoic acid metabolism; Folate biosynthesis; Retinol metabolism; Porphyrin metabolism; Terpenoid backbone biosynthesis; Nitrogen metabolism; Sulfur metabolism; Metabolism of xenobiotics by cytochrome P450; Drug metabolism - cytochrome P450; Drug metabolism - other enzymes; Biosynthesis of unsaturated fatty acids
